One subsystem of AGORA2 Moraxella catarrhalis BC7, a genome-scale metabolic model of Moraxella catarrhalis BC7, version 2.01: 174 reactions and 33 genes (part 2 of 2).
Reactions are grouped by the subsystem they have in other AGORA2 strains.

82. N-Acyl-L-amino-acid amidohydrolase
   N-Acyl-L-amino acid + H2O <=> R total + H+ + L-2-Amino acid  (cytoplasm)
   Genes: WP_003658795.1

83. 6-carboxyhexanoate-CoA ligase, EC 6.2.1.14
   ATP + CoA + Pimelate => AMP + Pimeloyl-CoA + Diphosphate  (cytoplasm)

84. Ethanolamine-Phosphate Cytidylyltransferase, EC 2.7.7.14
   (2-Aminoethyl)phosphonate + CTP + H+ => CMP-2-aminoethylphosphonate + Diphosphate  (cytoplasm)
   Genes: E9S_RS06035

85. Glycerophosphodiester Phosphodiesterase (Glycerophosphocholine), EC 3.1.4.2, 3.1.4.46
   sn-Glycero-3-phosphocholine + H2O => Choline + Glycerol 3-phosphate + H+  (cytoplasm)
   Genes: WP_003669017.1

86. glycerol-3-phosphate acyltransferase (C12:0), EC 2.3.1.15
   Dodecanoyl-ACP (n-C12:0ACP) + Glycerol 3-phosphate => 1-acyl-sn-glycerol 3-phosphate(2-) + acyl carrier protein  (cytoplasm)
   Genes: E9S_RS00900

87. 1-tetradecanoyl-sn-glycerol 3-phosphate O-acyltransferase (n-C12:0), EC 2.3.1.51
   1-acyl-sn-glycerol 3-phosphate(2-) + Dodecanoyl-ACP (n-C12:0ACP) => acyl carrier protein + 1,2-didodecanoyl-sn-glycerol 3-phosphate  (cytoplasm)
   Genes: E9S_RS02770 or DQN50_RS02085

88. CDP-diacylglycerol synthetase (n-C12:0), EC 2.7.7.41
   CTP + H+ + 1,2-didodecanoyl-sn-glycerol 3-phosphate => CDP-1,2-didodecanoylglycerol + Diphosphate  (cytoplasm)
   Genes: E9S_RS02320 or DQN50_RS02545

89. Phosphatidylglycerol synthase (n-C12:0), EC 2.7.8.5
   CDP-1,2-didodecanoylglycerol + Glycerol 3-phosphate => CMP + H+ + Phosphatidylglycerophosphate (didodecanoyl, n-C12:0)  (cytoplasm)
   Genes: E9S_RS07860 or pgsA

90. phosphatidylglycerol phosphate phosphatase (n-C14:0), EC 3.1.3.27
   H2O + Phosphatidylglycerophosphate (didodecanoyl, n-C12:0) => Phosphatidylglycerol (didodecanoyl, n-C12:0) + phosphate  (cytoplasm)
   Genes: E9S_RS05565 or WP_003669857.1

91. Phosphatidylserine syntase (n-C12:0), EC 2.7.8.8
   CDP-1,2-didodecanoylglycerol + L-serine => CMP + H+ + phosphatidylserine (didodecanoyl, n-C12:0)  (cytoplasm)
   Genes: pssA or E9S_RS08850

92. Phosphatidylserine decarboxylase (n-C12:0), EC 4.1.1.65
   H+ + phosphatidylserine (didodecanoyl, n-C12:0) => CO2 + phosphatidylethanolamine (didodecanoyl, n-C12:0)  (cytoplasm)
   Genes: asd or E9S_RS06085

93. Lysophospholipase L1 (2-acylglycerophosphotidate, n-C12:0), EC 3.1.1.5
   1-acyl-sn-glycerol 3-phosphate(2-) + H2O => laurate + Glycerol 3-phosphate + H+  (cytoplasm)
   Genes: E9S_RS03320

94. glycerol-3-phosphate acyltransferase (C14:0), EC 2.3.1.15
   Glycerol 3-phosphate + Myristoyl-ACP (n-C14:0ACP) => 1-tetradecanoyl-sn-glycerol 3-phosphate + acyl carrier protein  (cytoplasm)
   Genes: E9S_RS00900

95. 1-tetradecanoyl-sn-glycerol 3-phosphate O-acyltransferase (n-C14:0), EC 2.3.1.51
   1-tetradecanoyl-sn-glycerol 3-phosphate + Myristoyl-ACP (n-C14:0ACP) => acyl carrier protein + 1,2-ditetradecanoyl-sn-glycerol 3-phosphate  (cytoplasm)
   Genes: DQN50_RS02085 or E9S_RS02770

96. Lysophospholipase L1 (2-acylglycerophosphotidate, n-C14:0), EC 3.1.1.5
   1-tetradecanoyl-sn-glycerol 3-phosphate + H2O => Glycerol 3-phosphate + H+ + tetradecanoate (n-C14:0)  (cytoplasm)
   Genes: E9S_RS03320

97. glycerol-3-phosphate acyltransferase (C14:1), EC 2.3.1.15
   Glycerol 3-phosphate + cis-tetradec-7-enoyl-[acyl-carrier protein] (n-C14:1) => 1-tetradec-7-enoyl-sn-glycerol 3-phosphate + acyl carrier protein  (cytoplasm)
   Genes: E9S_RS00900

98. 1-tetradec-7-enoyl-sn-glycerol 3-phosphate O-acyltransferase (n-C14:1), EC 2.3.1.51
   1-tetradec-7-enoyl-sn-glycerol 3-phosphate + cis-tetradec-7-enoyl-[acyl-carrier protein] (n-C14:1) => acyl carrier protein + 1,2-ditetradec-7-enoyl-sn-glycerol 3-phosphate  (cytoplasm)
   Genes: DQN50_RS02085 or E9S_RS02770

99. CDP-diacylglycerol synthetase (n-C14:1), EC 2.7.7.41
   CTP + H+ + 1,2-ditetradec-7-enoyl-sn-glycerol 3-phosphate => CDP-1,2-ditetradec-7-enoylglycerol + Diphosphate  (cytoplasm)
   Genes: DQN50_RS02545 or E9S_RS02320

100. Phosphatidylglycerol synthase (n-C14:1), EC 2.7.8.5
   CDP-1,2-ditetradec-7-enoylglycerol + Glycerol 3-phosphate => CMP + H+ + Phosphatidylglycerophosphate (ditetradec-7-enoyl, n-C14:1)  (cytoplasm)
   Genes: E9S_RS07860 or pgsA

101. phosphatidylglycerol phosphate phosphatase (n-C14:1), EC 3.1.3.27
   H2O + Phosphatidylglycerophosphate (ditetradec-7-enoyl, n-C14:1) => Phosphatidylglycerol (ditetradec-7-enoyl, n-C14:1) + phosphate  (cytoplasm)
   Genes: WP_003669857.1 or E9S_RS05565

102. Phosphatidylserine syntase (n-C14:1), EC 2.7.8.8
   CDP-1,2-ditetradec-7-enoylglycerol + L-serine => CMP + H+ + phosphatidylserine (ditetradec-7-enoyl, n-C14:1)  (cytoplasm)
   Genes: pssA or E9S_RS08850

103. Phosphatidylserine decarboxylase (n-C14:1), EC 4.1.1.65
   H+ + phosphatidylserine (ditetradec-7-enoyl, n-C14:1) => CO2 + phosphatidylethanolamine (ditetradec-7-enoyl, n-C14:1)  (cytoplasm)
   Genes: asd or E9S_RS06085

104. Lysophospholipase L1 (2-acylglycerophosphotidate, n-C14:1), EC 3.1.1.5
   1-tetradec-7-enoyl-sn-glycerol 3-phosphate + H2O => Glycerol 3-phosphate + H+ + tetradecenoate (n-C14:1)  (cytoplasm)
   Genes: E9S_RS03320

105. glycerol-3-phosphate acyltransferase (C16:0), EC 2.3.1.15
   Glycerol 3-phosphate + Palmitoyl-ACP (n-C16:0ACP) => 1-hexadecanoyl-sn-glycerol 3-phosphate + acyl carrier protein  (cytoplasm)
   Genes: E9S_RS00900

106. 1-hexadecanoyl-sn-glycerol 3-phosphate O-acyltransferase (n-C16:0), EC 2.3.1.51
   1-hexadecanoyl-sn-glycerol 3-phosphate + Palmitoyl-ACP (n-C16:0ACP) => acyl carrier protein + 1,2-dihexadecanoyl-sn-glycerol 3-phosphate  (cytoplasm)
   Genes: DQN50_RS02085 or E9S_RS02770

107. Lysophospholipase L1 (2-acylglycerophosphotidate, n-C16:0), EC 3.1.1.5
   1-hexadecanoyl-sn-glycerol 3-phosphate + H2O => Glycerol 3-phosphate + H+ + Hexadecanoate (n-C16:0)  (cytoplasm)
   Genes: E9S_RS03320

108. glycerol-3-phosphate acyltransferase (C16:1), EC 2.3.1.15
   Glycerol 3-phosphate + cis-hexadec-9-enoyl-[acyl-carrier protein] (n-C16:1) => 1-hexadec-9-enoyl-sn-glycerol 3-phosphate + acyl carrier protein  (cytoplasm)
   Genes: E9S_RS00900

109. 1-hexadec-7-enoyl-sn-glycerol 3-phosphate O-acyltransferase (n-C16:1), EC 2.3.1.51
   1-hexadec-9-enoyl-sn-glycerol 3-phosphate + cis-hexadec-9-enoyl-[acyl-carrier protein] (n-C16:1) => acyl carrier protein + 1,2-dihexadec-9-enoyl-sn-glycerol 3-phosphate  (cytoplasm)
   Genes: E9S_RS02770 or DQN50_RS02085

110. CDP-diacylglycerol synthetase (n-C16:1), EC 2.7.7.41
   CTP + H+ + 1,2-dihexadec-9-enoyl-sn-glycerol 3-phosphate => CDP-1,2-dihexadec-9-enoylglycerol + Diphosphate  (cytoplasm)
   Genes: DQN50_RS02545 or E9S_RS02320

111. Phosphatidylglycerol synthase (n-C16:1), EC 2.7.8.5
   CDP-1,2-dihexadec-9-enoylglycerol + Glycerol 3-phosphate => CMP + H+ + Phosphatidylglycerophosphate (dihexadec-9-enoyl, n-C16:1)  (cytoplasm)
   Genes: pgsA or E9S_RS07860

112. phosphatidylglycerol phosphate phosphatase (n-C16:1), EC 3.1.3.27
   H2O + Phosphatidylglycerophosphate (dihexadec-9-enoyl, n-C16:1) => Phosphatidylglycerol (dihexadec-9-enoyl, n-C16:1) + phosphate  (cytoplasm)
   Genes: WP_003669857.1 or E9S_RS05565

113. Phosphatidylserine syntase (n-C16:1), EC 2.7.8.8
   CDP-1,2-dihexadec-9-enoylglycerol + L-serine => CMP + H+ + phosphatidylserine (dihexadec-9-enoyl, n-C16:1)  (cytoplasm)
   Genes: pssA or E9S_RS08850

114. Phosphatidylserine decarboxylase (n-C16:1), EC 4.1.1.65
   H+ + phosphatidylserine (dihexadec-9-enoyl, n-C16:1) => CO2 + phosphatidylethanolamine (dihexadec-9enoyl, n-C16:1)  (cytoplasm)
   Genes: E9S_RS06085 or asd

115. Lysophospholipase L1 (2-acylglycerophosphotidate, n-C16:1), EC 3.1.1.5
   1-hexadec-9-enoyl-sn-glycerol 3-phosphate + H2O => Glycerol 3-phosphate + H+ + Hexadecenoate (n-C16:1)  (cytoplasm)
   Genes: E9S_RS03320

116. glycerol-3-phosphate acyltransferase (C18:0), EC 2.3.1.15
   Glycerol 3-phosphate + Octadecanoyl-ACP (n-C18:0ACP) => 1-octadecanoyl-sn-glycerol 3-phosphate + acyl carrier protein  (cytoplasm)
   Genes: E9S_RS00900

117. 1-octadecanoyl-sn-glycerol 3-phosphate O-acyltransferase (n-C18:0), EC 2.3.1.51
   1-octadecanoyl-sn-glycerol 3-phosphate + Octadecanoyl-ACP (n-C18:0ACP) => acyl carrier protein + 1,2-dioctadecanoyl-sn-glycerol 3-phosphate  (cytoplasm)
   Genes: E9S_RS02770 or DQN50_RS02085

118. Lysophospholipase L1 (2-acylglycerophosphotidate, n-C18:0), EC 3.1.1.5
   1-octadecanoyl-sn-glycerol 3-phosphate + H2O => Glycerol 3-phosphate + H+ + octadecanoate (n-C18:0)  (cytoplasm)
   Genes: E9S_RS03320

119. glycerol-3-phosphate acyltransferase (C18:1), EC 2.3.1.15
   Glycerol 3-phosphate + cis-octadec-11-enoyl-[acyl-carrier protein] (n-C18:1) => 1-octadec-11-enoyl-sn-glycerol 3-phosphate + acyl carrier protein  (cytoplasm)
   Genes: E9S_RS00900

120. 1-octadec-7-enoyl-sn-glycerol 3-phosphate O-acyltransferase (n-C18:1), EC 2.3.1.51
   1-octadec-11-enoyl-sn-glycerol 3-phosphate + cis-octadec-11-enoyl-[acyl-carrier protein] (n-C18:1) => acyl carrier protein + 1,2-dioctadec-11-enoyl-sn-glycerol 3-phosphate  (cytoplasm)
   Genes: E9S_RS02770 or DQN50_RS02085

121. CDP-diacylglycerol synthetase (n-C18:1), EC 2.7.7.41
   CTP + H+ + 1,2-dioctadec-11-enoyl-sn-glycerol 3-phosphate => CDP-1,2-dioctadec-11-enoylglycerol + Diphosphate  (cytoplasm)
   Genes: DQN50_RS02545 or E9S_RS02320

122. Phosphatidylglycerol synthase (n-C18:1), EC 2.7.8.5
   CDP-1,2-dioctadec-11-enoylglycerol + Glycerol 3-phosphate => CMP + H+ + Phosphatidylglycerophosphate (dioctadec-11-enoyl, n-C18:1)  (cytoplasm)
   Genes: E9S_RS07860 or pgsA

123. phosphatidylglycerol phosphate phosphatase (n-C18:1), EC 3.1.3.27
   H2O + Phosphatidylglycerophosphate (dioctadec-11-enoyl, n-C18:1) => Phosphatidylglycerol (dioctadec-11-enoyl, n-C18:1) + phosphate  (cytoplasm)
   Genes: WP_003669857.1 or E9S_RS05565

124. Phosphatidylserine syntase (n-C18:1), EC 2.7.8.8
   CDP-1,2-dioctadec-11-enoylglycerol + L-serine => CMP + H+ + phosphatidylserine (dioctadec-11-enoyl, n-C18:1)  (cytoplasm)
   Genes: E9S_RS08850 or pssA

125. Phosphatidylserine decarboxylase (n-C18:1), EC 4.1.1.65
   H+ + phosphatidylserine (dioctadec-11-enoyl, n-C18:1) => CO2 + phosphatidylethanolamine (dioctadec-11-enoyl, n-C18:1)  (cytoplasm)
   Genes: E9S_RS06085 or asd

126. Lysophospholipase L1 (2-acylglycerophosphotidate, n-C18:1), EC 3.1.1.5
   1-octadec-11-enoyl-sn-glycerol 3-phosphate + H2O => Glycerol 3-phosphate + H+ + octadecenoate (n-C18:1)  (cytoplasm)
   Genes: E9S_RS03320

127. Glycerol-3-Phosphate Dehydrogenase (NAD), EC 1.1.1.94
   Glycerol 3-phosphate + NAD+ <=> Dihydroxyacetone phosphate + H+ + NADH  (cytoplasm)
   Genes: E9S_RS05095 or E9S_RS05095

128. Alkaline Phosphatase, EC 3.1.3.1
   Dihydroxyacetone phosphate + H2O => glycerone + phosphate  (cytoplasm)
   Genes: WP_003657779.1

129. glycerol-3-phosphate dehydrogenase (NADP), EC 1.1.1.94
   Glycerol 3-phosphate + NADP+ => Dihydroxyacetone phosphate + H+ + NADPH  (cytoplasm)
   Genes: E9S_RS05095 or E9S_RS05095

130. glycerol-3-phosphate dehydrogenase (ubiquinone-8), EC 1.1.99.5
   Glycerol 3-phosphate + Ubiquinone-8 => Dihydroxyacetone phosphate + Ubiquinol-8  (cytoplasm)
   Genes: DQN50_RS04070

131. glycerol 3 phosphate dehydrogenase FAD irreversible
   FAD + Glycerol 3-phosphate => Dihydroxyacetone phosphate + FADH2  (cytoplasm)
   Genes: DQN50_RS04070

132. Phosphatidylcholine:Sterol O-Acyltransferase, EC 2.3.1.43
   cholesterol + Phosphatidylcholine => lysophosphatidylcholine + cholesterol ester  (cytoplasm)
   Genes: E9S_RS06070 or WP_003669984.1

133. Lysolecithin 2,3-acylmutase
   2-Acyl-Sn-Glycero-3-Phosphocholine <=> lysophosphatidylcholine  (cytoplasm)
   Genes: WP_003659441.1 or E9S_RS00495

134. Lysophospholipase L1 (2-acylglycerophosphoethanolamine, n-C12:0), EC 3.1.1.5
   1-Acyl-sn-glycero-3-phosphoethanolamine (n-C12:0) + H2O => laurate + sn-Glycero-3-phosphoethanolamine + H+  (cytoplasm)
   Genes: E9S_RS03320

135. Glycerophosphodiester phosphodiesterase (Glycerophosphoethanolamine), EC 3.1.4.46
   sn-Glycero-3-phosphoethanolamine + H2O => Ethanolamine + Glycerol 3-phosphate + H+  (cytoplasm)
   Genes: WP_003669017.1

136. Lysophospholipase L1 (2-acylglycerophosphoethanolamine, n-C14:0), EC 3.1.1.5
   1-Acyl-sn-glycero-3-phosphoethanolamine (n-C14:0) + H2O => sn-Glycero-3-phosphoethanolamine + H+ + tetradecanoate (n-C14:0)  (cytoplasm)
   Genes: E9S_RS03320

137. Lysophospholipase L1 (2-acylglycerophosphoethanolamine, n-C14:1), EC 3.1.1.5
   1-Acyl-sn-glycero-3-phosphoethanolamine (n-C14:1) + H2O => sn-Glycero-3-phosphoethanolamine + H+ + tetradecenoate (n-C14:1)  (cytoplasm)
   Genes: E9S_RS03320

138. Lysophospholipase L1 (2-acylglycerophosphoethanolamine, n-C16:0), EC 3.1.1.5
   1-Acyl-sn-glycero-3-phosphoethanolamine (n-C16:0) + H2O => sn-Glycero-3-phosphoethanolamine + H+ + Hexadecanoate (n-C16:0)  (cytoplasm)
   Genes: E9S_RS03320

139. Lysophospholipase L1 (2-acylglycerophosphoethanolamine, n-C16:1), EC 3.1.1.5
   1-Acyl-sn-glycero-3-phosphoethanolamine (n-C16:1) + H2O => sn-Glycero-3-phosphoethanolamine + H+ + Hexadecenoate (n-C16:1)  (cytoplasm)
   Genes: E9S_RS03320

140. Lysophospholipase L1 (2-acylglycerophosphoethanolamine, n-C18:0), EC 3.1.1.5
   1-Acyl-sn-glycero-3-phosphoethanolamine (n-C18:0) + H2O => sn-Glycero-3-phosphoethanolamine + H+ + octadecanoate (n-C18:0)  (cytoplasm)
   Genes: E9S_RS03320

141. Lysophospholipase L1 (2-acylglycerophosphoethanolamine, n-C18:1), EC 3.1.1.5
   1-Acyl-sn-glycero-3-phosphoethanolamine (n-C18:1) + H2O => sn-Glycero-3-phosphoethanolamine + H+ + octadecenoate (n-C18:1)  (cytoplasm)
   Genes: E9S_RS03320

142. Lysophospholipase L1 (2-acylglycerophosphoglycerol, n-C12:0), EC 3.1.1.5
   1-Acyl-sn-glycero-3-phosphoglycerol (n-C12:0) + H2O => laurate + Glycerophosphoglycerol + H+  (cytoplasm)
   Genes: E9S_RS03320

143. Glycerophosphodiester phosphodiesterase (Glycerophosphoglycerol), EC 3.1.4.46
   Glycerophosphoglycerol + H2O => Glycerol 3-phosphate + Glycerol + H+  (cytoplasm)
   Genes: WP_003669017.1

144. Lysophospholipase L1 (2-acylglycerophosphoglycerol, n-C14:0), EC 3.1.1.5
   1-Acyl-sn-glycero-3-phosphoglycerol (n-C14:0) + H2O => Glycerophosphoglycerol + H+ + tetradecanoate (n-C14:0)  (cytoplasm)
   Genes: E9S_RS03320

145. Lysophospholipase L1 (2-acylglycerophosphoglycerol, n-C14:1), EC 3.1.1.5
   1-Acyl-sn-glycero-3-phosphoglycerol (n-C14:1) + H2O => Glycerophosphoglycerol + H+ + tetradecenoate (n-C14:1)  (cytoplasm)
   Genes: E9S_RS03320

146. Lysophospholipase L1 (2-acylglycerophosphoglycerol, n-C16:0), EC 3.1.1.5
   1-Acyl-sn-glycero-3-phosphoglycerol (n-C16:0) + H2O => Glycerophosphoglycerol + H+ + Hexadecanoate (n-C16:0)  (cytoplasm)
   Genes: E9S_RS03320

147. Lysophospholipase L1 (2-acylglycerophosphoglycerol, n-C16:1), EC 3.1.1.5
   1-Acyl-sn-glycero-3-phosphoglycerol (n-C16:1) + H2O => Glycerophosphoglycerol + H+ + Hexadecenoate (n-C16:1)  (cytoplasm)
   Genes: E9S_RS03320

148. Lysophospholipase L1 (2-acylglycerophosphoglycerol, n-C18:0), EC 3.1.1.5
   1-Acyl-sn-glycero-3-phosphoglycerol (n-C18:0) + H2O => Glycerophosphoglycerol + H+ + octadecanoate (n-C18:0)  (cytoplasm)
   Genes: E9S_RS03320

149. Lysophospholipase L1 (2-acylglycerophosphoglycerol, n-C18:1), EC 3.1.1.5
   1-Acyl-sn-glycero-3-phosphoglycerol (n-C18:1) + H2O => Glycerophosphoglycerol + H+ + octadecenoate (n-C18:1)  (cytoplasm)
   Genes: E9S_RS03320

150. Lysophospholipase L2 (2-acylglycerophosphotidate, n-C12:0), EC 3.1.1.5
   2-dodecanoyl-sn-glycerol 3-phosphate + H2O => laurate + Glycerol 3-phosphate + 2 H+  (cytoplasm)
   Genes: E9S_RS03320

151. Lysophospholipase L2 (2-acylglycerophosphotidate, n-C14:0), EC 3.1.1.5
   2-tetradecanoyl-sn-glycerol 3-phosphate + H2O => Glycerol 3-phosphate + 2 H+ + tetradecanoate (n-C14:0)  (cytoplasm)
   Genes: E9S_RS03320

152. Lysophospholipase L2 (2-acylglycerophosphotidate, n-C14:1), EC 3.1.1.5
   2-tetradec-7-enoyl-sn-glycerol 3-phosphate + H2O => Glycerol 3-phosphate + 2 H+ + tetradecenoate (n-C14:1)  (cytoplasm)
   Genes: E9S_RS03320

153. Lysophospholipase L2 (2-acylglycerophosphotidate, n-C16:0), EC 3.1.1.5
   2-hexadecanoyl-sn-glycerol 3-phosphate + H2O => Glycerol 3-phosphate + 2 H+ + Hexadecanoate (n-C16:0)  (cytoplasm)
   Genes: E9S_RS03320

154. Lysophospholipase L2 (2-acylglycerophosphotidate, n-C16:1), EC 3.1.1.5
   2-hexadec-9-enoyl-sn-glycerol 3-phosphate + H2O => Glycerol 3-phosphate + 2 H+ + Hexadecenoate (n-C16:1)  (cytoplasm)
   Genes: E9S_RS03320

155. Lysophospholipase L2 (2-acylglycerophosphotidate, n-C18:0), EC 3.1.1.5
   2-octadecanoyl-sn-glycerol 3-phosphate + H2O => Glycerol 3-phosphate + 2 H+ + octadecanoate (n-C18:0)  (cytoplasm)
   Genes: E9S_RS03320

156. Lysophospholipase L2 (2-acylglycerophosphotidate, n-C18:1), EC 3.1.1.5
   2-octadec-11-enoyl-sn-glycerol 3-phosphate + H2O => Glycerol 3-phosphate + 2 H+ + octadecenoate (n-C18:1)  (cytoplasm)
   Genes: E9S_RS03320

157. Lysophospholipase L2 (2-acylglycerophosphoethanolamine, n-C12:0), EC 3.1.1.5
   2-Acyl-sn-glycero-3-phosphoethanolamine (n-C12:0) + H2O => laurate + sn-Glycero-3-phosphoethanolamine + H+  (cytoplasm)
   Genes: E9S_RS03320

158. Lysophospholipase L2 (2-acylglycerophosphoethanolamine, n-C14:0), EC 3.1.1.5
   2-Acyl-sn-glycero-3-phosphoethanolamine (n-C14:0) + H2O => sn-Glycero-3-phosphoethanolamine + H+ + tetradecanoate (n-C14:0)  (cytoplasm)
   Genes: E9S_RS03320

159. Lysophospholipase L2 (2-acylglycerophosphoethanolamine, n-C14:1), EC 3.1.1.5
   2-Acyl-sn-glycero-3-phosphoethanolamine (n-C14:1) + H2O => sn-Glycero-3-phosphoethanolamine + H+ + tetradecenoate (n-C14:1)  (cytoplasm)
   Genes: E9S_RS03320

160. Lysophospholipase L2 (2-acylglycerophosphoethanolamine, n-C16:0), EC 3.1.1.5
   2-Acyl-sn-glycero-3-phosphoethanolamine (n-C16:0) + H2O => sn-Glycero-3-phosphoethanolamine + H+ + Hexadecanoate (n-C16:0)  (cytoplasm)
   Genes: E9S_RS03320

161. Lysophospholipase L2 (2-acylglycerophosphoethanolamine, n-C16:1), EC 3.1.1.5
   2-Acyl-sn-glycero-3-phosphoethanolamine (n-C16:1) + H2O => sn-Glycero-3-phosphoethanolamine + H+ + Hexadecenoate (n-C16:1)  (cytoplasm)
   Genes: E9S_RS03320

162. Lysophospholipase L2 (2-acylglycerophosphoethanolamine, n-C18:0), EC 3.1.1.5
   2-Acyl-sn-glycero-3-phosphoethanolamine (n-C18:0) + H2O => sn-Glycero-3-phosphoethanolamine + H+ + octadecanoate (n-C18:0)  (cytoplasm)
   Genes: E9S_RS03320

163. Lysophospholipase L2 (2-acylglycerophosphoethanolamine, n-C18:1), EC 3.1.1.5
   2-Acyl-sn-glycero-3-phosphoethanolamine (n-C18:1) + H2O => sn-Glycero-3-phosphoethanolamine + H+ + octadecenoate (n-C18:1)  (cytoplasm)
   Genes: E9S_RS03320

164. Lysophospholipase L2 (2-acylglycerophosphoglycerol, n-C12:0), EC 3.1.1.5
   2-Acyl-sn-glycero-3-phosphoglycerol (n-C12:0) + H2O => laurate + Glycerophosphoglycerol + H+  (cytoplasm)
   Genes: E9S_RS03320

165. Lysophospholipase L2 (2-acylglycerophosphoglycerol, n-C14:0), EC 3.1.1.5
   2-Acyl-sn-glycero-3-phosphoglycerol (n-C14:0) + H2O => Glycerophosphoglycerol + H+ + tetradecanoate (n-C14:0)  (cytoplasm)
   Genes: E9S_RS03320

166. Lysophospholipase L2 (2-acylglycerophosphoglycerol, n-C14:1), EC 3.1.1.5
   2-Acyl-sn-glycero-3-phosphoglycerol (n-C14:1) + H2O => Glycerophosphoglycerol + H+ + tetradecenoate (n-C14:1)  (cytoplasm)
   Genes: E9S_RS03320

167. Lysophospholipase L2 (2-acylglycerophosphoglycerol, n-C16:0), EC 3.1.1.5
   2-Acyl-sn-glycero-3-phosphoglycerol (n-C16:0) + H2O => Glycerophosphoglycerol + H+ + Hexadecanoate (n-C16:0)  (cytoplasm)
   Genes: E9S_RS03320

168. Lysophospholipase L2 (2-acylglycerophosphoglycerol, n-C16:1), EC 3.1.1.5
   2-Acyl-sn-glycero-3-phosphoglycerol (n-C16:1) + H2O => Glycerophosphoglycerol + H+ + Hexadecenoate (n-C16:1)  (cytoplasm)
   Genes: E9S_RS03320

169. Lysophospholipase L2 (2-acylglycerophosphoglycerol, n-C18:0), EC 3.1.1.5
   2-Acyl-sn-glycero-3-phosphoglycerol (n-C18:0) + H2O => Glycerophosphoglycerol + H+ + octadecanoate (n-C18:0)  (cytoplasm)
   Genes: E9S_RS03320

170. Lysophospholipase L2 (2-acylglycerophosphoglycerol, n-C18:1), EC 3.1.1.5
   2-Acyl-sn-glycero-3-phosphoglycerol (n-C18:1) + H2O => Glycerophosphoglycerol + H+ + octadecenoate (n-C18:1)  (cytoplasm)
   Genes: E9S_RS03320

171. CTP:N-methylethanolamine-phosphate cytidylyltransferase
   N-methylethanolaminium phosphate(1-) + CTP + H+ <=> CDP-N-methylethanolamine + Diphosphate  (cytoplasm)
   Genes: ispD or E9S_RS06730

172. Serine-phosphoethanolamine ethanolaminephosphohydrolase
   H2O + Serine phosphoethanolamine <=> O-phosphonatoethanaminium(1-) + H+ + L-serine  (cytoplasm)
   Genes: E9S_RS03095 or WP_003669356.1

173. Phosphoethanolamine Cytidyltransferase, EC 2.7.7.14
   CTP + O-phosphonatoethanaminium(1-) + H+ => CDP-ethanolamine(1-) + Diphosphate  (cytoplasm)
   Genes: E9S_RS06035

174. Alkyl Acylglycerol Phosphoethanolamine Transferase
   1-alkyl 2-acylglycerol + CDP-ethanolamine(1-) + H+ => 1-alkyl 2-acylglycerol 3-phosphoethanolamine + CMP + H2O  (cytoplasm)
   Genes: mraY or E9S_RS05660

Subsystem: Glycerophospholipid metabolism